nonGapfilledEcoliModel (Tjmoutinho/CANYUNs): Membrane Metabolism
Organism: an organism or community that the file does not name
9 reactions and 1 gene.
The model file names no subsystems; reactions are grouped by the subsystem or pathway that their identifiers have in BiGG, VMH, KEGG or MetaCyc, so a group may be only a fragment of its pathway.

- Arachidic acid + 3 H+ + (S)-Methylmalonyl-CoA + 2 NADPH → CO2 + CoA + H2O + Methyl behenic acid + 2 NADP+ in the cytosol. FASm220, encoded by fig_511145_12_peg_1515_b1449_VBIEscCol129921_1515_.
- 3 H+ + Methyl behenic acid + (S)-Methylmalonyl-CoA + 2 NADPH → CO2 + CoA + Dimethyl lignoceric acid + H2O + 2 NADP+ in the cytosol. FASm240, encoded by fig_511145_12_peg_1515_b1449_VBIEscCol129921_1515_.
- Dimethyl lignoceric acid + 3 H+ + (S)-Methylmalonyl-CoA + 2 NADPH → CO2 + CoA + H2O + 2 NADP+ + Tri-methyl hexacosanoate in the cytosol. FASm260, encoded by fig_511145_12_peg_1515_b1449_VBIEscCol129921_1515_.
- 3 H+ + (S)-Methylmalonyl-CoA + 2 NADPH + Tri-methyl hexacosanoate → CO2 + CoA + H2O + 2 NADP+ + Tetra-methyl octacosanoate in the cytosol. FASm280, encoded by fig_511145_12_peg_1515_b1449_VBIEscCol129921_1515_.
- 2 H+ + Phthiocerol A + 2 Tetra-methyl octacosanoate → 2 H2O + Phthiocerol dimycocerosate A (Mtb) in the cytosol. PDIMAS, no gene assigned.
- Eicosanoyl-ACP (n-C20:0) + 14 H+ + 2 Malonyl-CoA + 2 (S)-Methylmalonyl-CoA + 10 NADPH → 2 CO2 + 4 CoA + 5 H2O + 10 NADP+ + Phthiocerol precursor bound ACP in the cytosol. PREPTHS, no gene assigned.
- H2O + Phthiocerol precursor bound ACP → Acyl carrier protein + H+ + Phthiocerol precursor in the cytosol. PREPHACPH, no gene assigned.
- H+ + Phthiocerol precursor → CO2 + Phthiodolone in the cytosol. PHTHDLS, no gene assigned.
- S-Adenosyl-L-methionine + NADPH + Phthiodolone → S-Adenosyl-L-homocysteine + NADP+ + Phthiocerol A in the cytosol. PHTHS, no gene assigned.